map00450 in an organism or community that the file does not name
Subsystem of A1 (SystemsBioinformatics/pub-data), a genome-scale metabolic model of an organism or community that the file does not name. It holds 3 reactions and 5 genes.

1. Methionine synthase, EC 2.1.1.13
   5-Methyltetrahydrofolate + L-Homocysteine → H+ + L-Methionine + 5,6,7,8-Tetrahydrofolate  (cytosol)
   Genes: (BP2543) or (BP3594)

2. Thioredoxin reductase (NADPH), EC 1.6.4.5, 1.8.1.9
   H+ + Oxidized thioredoxin + NADPH → Reduced thioredoxin + NADP+  (cytosol)
   Genes: BP1263 and BP2474

3. Cysteine Desulfhydrase, EC 4.4.1.1, 4.4.1.28, 4.4.1.8
   L-Cysteine + H2O → Ammonium + Hydrogen sulfide + Pyruvate  (cytosol)
   Genes: BP0815